One subsystem of SRR9220546.asm1 (Gibbons-Lab/2021_microbiome_course_data), a genome-scale metabolic model of an organism or community that the file does not name: 9 reactions and 8 genes.
The model file names no subsystems; reactions are grouped by the subsystem or pathway that their identifiers have in BiGG, VMH, KEGG or MetaCyc, so a group may be only a fragment of its pathway.

1. Methylcrotonoyl-CoA carboxylase, EC 6.4.1.4
   3-Methylbut-2-enoyl-CoA + ATP + Bicarbonate -> 3-Methylglutaconyl-CoA + ADP + H+ + Phosphate  (cytosol)
   Genes: k141_120_39 or k141_62_34

2. Methylglutaconyl-CoA hydratase, EC 4.2.1.18
   3-Methylglutaconyl-CoA + H2O <-> Hydroxymethylglutaryl CoA  (cytosol)

3. 2-oxoisovalerate dehydrogenase (acylating; 4-methyl-2-oxopentaoate), EC 1.2.1.25
   4-Methyl-2-oxopentanoate + Coenzyme A + Nicotinamide adenine dinucleotide <-> CO2 + Isovaleryl-CoA + Nicotinamide adenine dinucleotide - reduced  (cytosol)
   Genes: k141_84_55 or (k141_84_53 and k141_84_54 and k141_84_55) or (k141_84_53 and k141_84_55 and k141_84_56) or (k141_84_54 and k141_84_55 and k141_84_56) or (k141_84_53 and k141_84_54 and k141_84_55 and k141_84_56)

4. 2-oxoisovalerate dehydrogenase (acylating; 3-methyl-2-oxobutanoate), EC 1.2.1.25
   3-Methyl-2-oxobutanoate + Coenzyme A + Nicotinamide adenine dinucleotide -> CO2 + Isobutyryl-CoA + Nicotinamide adenine dinucleotide - reduced  (cytosol)
   Genes: k141_84_55 or (k141_84_53 and k141_84_54 and k141_84_55) or (k141_84_53 and k141_84_55 and k141_84_56) or (k141_84_54 and k141_84_55 and k141_84_56) or (k141_84_53 and k141_84_54 and k141_84_55 and k141_84_56)

5. 2-oxoisovalerate dehydrogenase (acylating; 3-methyl-2-oxopentanoate), EC 1.2.1.25
   (S)-3-Methyl-2-oxopentanoate + Coenzyme A + Nicotinamide adenine dinucleotide -> 2-Methylbutanoyl-CoA + CO2 + Nicotinamide adenine dinucleotide - reduced  (cytosol)
   Genes: k141_84_55 or (k141_84_53 and k141_84_54 and k141_84_55) or (k141_84_53 and k141_84_55 and k141_84_56) or (k141_84_54 and k141_84_55 and k141_84_56) or (k141_84_53 and k141_84_54 and k141_84_55 and k141_84_56)

6. 2-oxoisovalerate dehydrogenase (acylating; 3-methyl-2-oxopentanoate), EC 1.3.99.3
   2-Methylbutanoyl-CoA + Flavin adenine dinucleotide oxidized -> Trans-2-Methylbut-2-enoyl-CoA + Flavin adenine dinucleotide reduced  (cytosol)

7. 2 Methylprop 2 enoyl CoA  2 Methylbut 2 enoyl CoA, EC 4.2.1.17
   Trans-2-Methylbut-2-enoyl-CoA + H2O -> (S)-3-Hydroxy-2-methylbutyryl-CoA  (cytosol)

8. 3 hydroxyacyl CoA dehydrogenase  2 Methylacetoacetyl CoA, EC 1.1.1.178, 1.1.1.35
   (S)-3-Hydroxy-2-methylbutyryl-CoA + Nicotinamide adenine dinucleotide <-> 2-Methyl-3-acetoacetyl-CoA + H+ + Nicotinamide adenine dinucleotide - reduced  (cytosol)
   Genes: k141_120_43

9. 2-Methylacetyl-CoA thiolase, EC 2.3.1.16, 2.3.1.9
   2-Methyl-3-acetoacetyl-CoA + Coenzyme A -> Acetyl-CoA + Propanoyl-CoA  (cytosol)
   Genes: k141_169_46

Subsystem: Valine, leucine and isoleucine degradation